AGORA 1.03 Desulfovibrio piger ATCC 29098: Thiamine metabolism
Organism: Desulfovibrio piger ATCC 29098
7 reactions and 9 genes.

- 5-amino-1-(5-phospho-D-ribosyl)imidazole + H2O => 4-Amino-5-hydroxymethyl-2-methylpyrimidine + glycolaldehyde + 0.5 O2 + phosphate in the cytosol. 4-amino-5-hydroxymethyl-2-methylpyrimidine synthetase, encoded by 411464.8.peg.1085.
- 4-Amino-5-hydroxymethyl-2-methylpyrimidine + ATP => 4-Amino-2-methyl-5-phosphomethylpyrimidine + ADP + H+ in the cytosol. hydroxymethylpyrimidine kinase (ATP) (EC 2.7.1.49), encoded by 411464.8.peg.2364.
- 4-Amino-2-methyl-5-phosphomethylpyrimidine + ATP => 2-Methyl-4-amino-5-hydroxymethylpyrimidine diphosphate + ADP in the cytosol. phosphomethylpyrimidine kinase (EC 2.7.4.7), encoded by 411464.8.peg.2364.
- 2-Methyl-4-amino-5-hydroxymethylpyrimidine diphosphate + 4-Methyl-5-(2-phosphoethyl)-thiazole + H+ => Diphosphate + Thiamin monophosphate in the cytosol. thiamine-phosphate diphosphorylase (EC 2.5.1.3), encoded by 411464.8.peg.2257.
- ATP + Thiamin monophosphate => ADP + Thiamine diphosphate in the cytosol. thiamine-phosphate kinase (EC 2.7.4.16), encoded by 411464.8.peg.2191.
- 5-amino-1-(5-phospho-D-ribosyl)imidazole + H2O + NAD+ => 4-Amino-2-methyl-5-phosphomethylpyrimidine + 2 Formate + 3 H+ + NADH in the cytosol. 4-amino-2-methyl-5-phosphomethylpyrimidine synthetase, encoded by 411464.8.peg.1085.
- ATP + L-cysteine + 1-deoxy-D-xylulose 5-phosphate + L-tyrosine => 4-Hydroxy-benzyl alcohol + 4-Methyl-5-(2-phosphoethyl)-thiazole + L-alanine + AMP + CO2 + H2O + H+ + Diphosphate in the cytosol. thiazole phosphate synthesis, encoded by (411464.8.peg.2193 and 411464.8.peg.2194 and 411464.8.peg.2195 and 411464.8.peg.79) or (411464.8.peg.2193 and 411464.8.peg.2195 and 411464.8.peg.2457 and 411464.8.peg.79).

Genes: 411464.8.peg.1085, 411464.8.peg.2364, 411464.8.peg.2193, 411464.8.peg.2194, 411464.8.peg.2195, 411464.8.peg.79, 411464.8.peg.2457, 411464.8.peg.2191, 411464.8.peg.2257